Leuconostoc_mesenteroides_subsp_cremoris_ATCC_19254 (opencobra/cobratoolbox): Thiamine metabolism
Organism: Leuconostoc mesenteroides
7 reactions and 9 genes.

1. thiazole phosphate synthesis
   ATP + L-cysteine + L-tyrosine + 1-deoxy-D-xylulose 5-phosphate → H+ + H2O + CO2 + AMP + Diphosphate + L-alanine + 4-Methyl-5-(2-phosphoethyl)-thiazole + 4-Hydroxy-benzyl alcohol  (cytosol)
   Genes: 586220.3.peg.1677

2. thiamine-phosphate diphosphorylase, EC 2.5.1.3
   H+ + 4-Methyl-5-(2-phosphoethyl)-thiazole + 2-Methyl-4-amino-5-hydroxymethylpyrimidine diphosphate → Diphosphate + Thiamin monophosphate  (cytosol)
   Genes: 586220.3.peg.710

3. Thiamin pyrophosphokinase (EC 2.7.6.2)
   ATP + Thiamin → H+ + AMP + Thiamine diphosphate  (cytosol)
   Genes: 586220.3.peg.328

4. thiaminase, EC 3.5.99.2
   H2O + Thiamin → H+ + 4-Methyl-5-(2-hydroxyethyl)-thiazole + 4-Amino-5-hydroxymethyl-2-methylpyrimidine  (cytosol)
   Genes: 586220.3.peg.368

5. hydroxymethylpyrimidine kinase (ATP), EC 2.7.1.49
   ATP + 4-Amino-5-hydroxymethyl-2-methylpyrimidine → H+ + ADP + 4-Amino-2-methyl-5-phosphomethylpyrimidine  (cytosol)
   Genes: 586220.3.peg.1622 or 586220.3.peg.711 or (586220.3.peg.948 and 586220.3.peg.949)

6. phosphomethylpyrimidine kinase, EC 2.7.4.7
   ATP + 4-Amino-2-methyl-5-phosphomethylpyrimidine → ADP + 2-Methyl-4-amino-5-hydroxymethylpyrimidine diphosphate  (cytosol)
   Genes: 586220.3.peg.1622 or 586220.3.peg.711 or (586220.3.peg.948 and 586220.3.peg.949)

7. hydroxyethylthiazole kinase, EC 2.7.1.50
   ATP + 4-Methyl-5-(2-hydroxyethyl)-thiazole → H+ + ADP + 4-Methyl-5-(2-phosphoethyl)-thiazole  (cytosol)
   Genes: 586220.3.peg.712

Genes: 586220.3.peg.712, 586220.3.peg.1622, 586220.3.peg.711, 586220.3.peg.948, 586220.3.peg.949, 586220.3.peg.1677, 586220.3.peg.328, 586220.3.peg.368, 586220.3.peg.710